Respiratory chain in an organism or community that the file does not name
Subsystem of I2R16 (sirno/misosoup), a genome-scale metabolic model of an organism or community that the file does not name. It holds 3 reactions and 1 gene.
The model file names no subsystems; reactions are grouped by the subsystem or pathway that their identifiers have in BiGG, VMH, KEGG or MetaCyc, so a group may be only a fragment of its pathway.

1. BC10 new (BC10_new)
   2 H+ [cytosol] + 2 Ferricytochrome c-553 [cytosol] + Menaquinol 6 [cytosol] => 4 H+ [extracellular space] + Menaquinone 6 [cytosol] + 2 Ferrocytochrome c-553 [cytosol]
   Genes: SEED_fig_6666666_304747_peg_1467

2. CYOO HP (CYOO_HP)
   5.98 H+ [cytosol] + O2 [cytosol] + 4 Ferrocytochrome c-553 [cytosol] => 1.99 H2O [cytosol] + 0.005 Superoxide anion [cytosol] + 2 H+ [extracellular space] + 4 Ferricytochrome c-553 [cytosol]
   Genes: SEED_fig_6666666_304747_peg_1467

3. NDH 1 (NDH_1)
   3 H+ [cytosol] + NADPH [cytosol] + Menaquinone 6 [cytosol] => NADP+ [cytosol] + 2 H+ [extracellular space] + Menaquinol 6 [cytosol]